# Lysine biosynthesis - Rickettsia massiliae AZT80
KEGG pathway rmi00300
Organism: Rickettsia massiliae AZT80 (Prokaryotes > Bacteria > Alphaproteobacteria > Rickettsia)
Genes are placed on KEGG's reference pathway by orthology. The organism may not use every step.
Class: Metabolism > Amino acid metabolism

## Lysine biosynthesis, succinyl-DAP pathway, aspartate => lysine (module M00016, partly present)
1) L-Aspartate => 4-Phospho-L-aspartate. ATP + L-Aspartate <=> ADP + 4-Phospho-L-aspartate (R00480, EC 2.7.2.4). Catalysed by aspartate kinase: RMB_02090.
2) 4-Phospho-L-aspartate => L-Aspartate 4-semialdehyde. L-Aspartate 4-semialdehyde + Orthophosphate + NADP+ <=> 4-Phospho-L-aspartate + NADPH + H+ (R02291, EC 1.2.1.11). Catalysed by aspartate-semialdehyde dehydrogenase: RMB_05945.
3) L-Aspartate 4-semialdehyde => (2S,4S)-4-Hydroxy-2,3,4,5-tetrahydrodipicolinate. L-Aspartate 4-semialdehyde + Pyruvate <=> (2S,4S)-4-Hydroxy-2,3,4,5-tetrahydrodipicolinate + H2O (R10147, EC 4.3.3.7). Catalysed by 4-hydroxy-tetrahydrodipicolinate synthase: RMB_05060.
4) (2S,4S)-4-Hydroxy-2,3,4,5-tetrahydrodipicolinate => 2,3,4,5-Tetrahydrodipicolinate. 2,3,4,5-Tetrahydrodipicolinate + NAD+ + H2O <=> (2S,4S)-4-Hydroxy-2,3,4,5-tetrahydrodipicolinate + NADH + H+ (R04198, EC 1.17.1.8). Catalysed by 4-hydroxy-tetrahydrodipicolinate reductase: RMB_01080. Alternatively: 2,3,4,5-Tetrahydrodipicolinate + NADP+ + H2O <=> (2S,4S)-4-Hydroxy-2,3,4,5-tetrahydrodipicolinate + NADPH + H+ (R04199, EC 1.17.1.8). Catalysed by 4-hydroxy-tetrahydrodipicolinate reductase: RMB_01080.
5) 2,3,4,5-Tetrahydrodipicolinate => N-Succinyl-2-L-amino-6-oxoheptanedioate. Succinyl-CoA + 2,3,4,5-Tetrahydrodipicolinate + H2O <=> CoA + N-Succinyl-2-L-amino-6-oxoheptanedioate (R04365, EC 2.3.1.117). Catalysed by 2,3,4,5-tetrahydropyridine-2,6-dicarboxylate N-succinyltransferase: dapD (RMB_01395).
6) N-Succinyl-2-L-amino-6-oxoheptanedioate <=> N-Succinyl-LL-2,6-diaminoheptanedioate. Reaction R04475. No gene is listed for this step.
7) N-Succinyl-LL-2,6-diaminoheptanedioate => LL-2,6-Diaminoheptanedioate. N-Succinyl-LL-2,6-diaminoheptanedioate + H2O <=> Succinate + LL-2,6-Diaminoheptanedioate (R02734, EC 3.5.1.18). Catalysed by succinyl-diaminopimelate desuccinylase: RMB_07180.
8) LL-2,6-Diaminoheptanedioate <=> meso-2,6-Diaminoheptanedioate (R02735, EC 5.1.1.7). Catalysed by diaminopimelate epimerase: dapF (RMB_05135).
9) meso-2,6-Diaminoheptanedioate => L-Lysine. Reaction R00451. No gene is listed for this step.

## Further reactions
meso-2,6-Diaminoheptanedioate => UDP-N-acetylmuramoyl-L-alanyl-gamma-D-glutamyl-meso-2,6-diaminopimelate. ATP + UDP-N-acetylmuramoyl-L-alanyl-D-glutamate + meso-2,6-Diaminoheptanedioate <=> ADP + Orthophosphate + UDP-N-acetylmuramoyl-L-alanyl-gamma-D-glutamyl-meso-2,6-diaminopimelate (R02788, EC 6.3.2.13). Catalysed by UDP-N-acetylmuramoyl-L-alanyl-D-glutamate--2,6-diaminopimelate ligase: murE (RMB_03405).
UDP-N-acetylmuramoyl-L-alanyl-gamma-D-glutamyl-meso-2,6-diaminopimelate => UDP-N-acetylmuramoyl-L-alanyl-D-glutamyl-6-carboxy-L-lysyl-D-alanyl-D-alanine. ATP + UDP-N-acetylmuramoyl-L-alanyl-gamma-D-glutamyl-meso-2,6-diaminopimelate + D-Alanyl-D-alanine <=> ADP + Orthophosphate + UDP-N-acetylmuramoyl-L-alanyl-D-glutamyl-6-carboxy-L-lysyl-D-alanyl-D-alanine (R04617, EC 6.3.2.10). Catalysed by UDP-N-acetylmuramoyl-tripeptide--D-alanyl-D-alanine ligase: RMB_03410.
